A KEGG organism pathway
Organism: Pseudomonas tolaasii (Prokaryotes > Bacteria > other Gammaproteobacteria > Pseudomonas)
The steps and any description are KEGG's general ones. This genome's genes are matched to them by orthology.
Only part of this genome's gene assignments is listed here. (part 1 of 7)

Reaction sequence 1 (genes listed for only part of it)
1. Palmitoyl-CoA <=> trans-Hexadec-2-enoyl-CoA. Palmitoyl-CoA + FAD <=> trans-Hexadec-2-enoyl-CoA + FADH2 (R01279, EC 1.3.8.7). Catalysed by acyl-CoA dehydrogenase: I7845_18305.
2. trans-Hexadec-2-enoyl-CoA <=> (S)-3-Hydroxyhexadecanoyl-CoA. (S)-3-Hydroxyhexadecanoyl-CoA <=> trans-Hexadec-2-enoyl-CoA + H2O (R04738, EC 4.2.1.17). Catalysed by enoyl-CoA hydratase: I7845_14200; 3-hydroxyacyl-CoA dehydrogenase / enoyl-CoA hydratase / 3-hydroxybutyryl-CoA epimerase: I7845_21720; 3-hydroxyacyl-CoA dehydrogenase / enoyl-CoA hydratase / 3-hydroxybutyryl-CoA epimerase / enoyl-CoA isomerase: fadB (I7845_07670).
3. (S)-3-Hydroxyhexadecanoyl-CoA <=> 3-Oxopalmitoyl-CoA. (S)-3-Hydroxyhexadecanoyl-CoA + NAD+ <=> 3-Oxopalmitoyl-CoA + NADH + H+ (R04737, EC 1.1.1.35). Catalysed by 3-hydroxyacyl-CoA dehydrogenase / enoyl-CoA hydratase / 3-hydroxybutyryl-CoA epimerase: I7845_21720; 3-hydroxyacyl-CoA dehydrogenase / enoyl-CoA hydratase / 3-hydroxybutyryl-CoA epimerase / enoyl-CoA isomerase: fadB.
4. 3-Oxopalmitoyl-CoA <=> Tetradecanoyl-CoA + Acetyl-CoA. Tetradecanoyl-CoA + Acetyl-CoA <=> CoA + 3-Oxopalmitoyl-CoA (R03991, EC 2.3.1.16). Catalysed by acetyl-CoA acyltransferase: I7845_19950.
5. Tetradecanoyl-CoA <=> trans-Tetradec-2-enoyl-CoA. Tetradecanoyl-CoA + FAD <=> trans-Tetradec-2-enoyl-CoA + FADH2 (R03990, EC 1.3.8.7). Catalysed by acyl-CoA dehydrogenase: I7845_18305.
6. trans-Tetradec-2-enoyl-CoA <=> (S)-3-Hydroxytetradecanoyl-CoA. (S)-3-Hydroxytetradecanoyl-CoA <=> trans-Tetradec-2-enoyl-CoA + H2O (R04740, EC 4.2.1.17). Catalysed by enoyl-CoA hydratase: I7845_14200; 3-hydroxyacyl-CoA dehydrogenase / enoyl-CoA hydratase / 3-hydroxybutyryl-CoA epimerase: I7845_21720; 3-hydroxyacyl-CoA dehydrogenase / enoyl-CoA hydratase / 3-hydroxybutyryl-CoA epimerase / enoyl-CoA isomerase: fadB.
7. (S)-3-Hydroxytetradecanoyl-CoA <=> 3-Oxotetradecanoyl-CoA. (S)-3-Hydroxytetradecanoyl-CoA + NAD+ <=> 3-Oxotetradecanoyl-CoA + NADH (R04739, EC 1.1.1.35). Catalysed by 3-hydroxyacyl-CoA dehydrogenase / enoyl-CoA hydratase / 3-hydroxybutyryl-CoA epimerase: I7845_21720; 3-hydroxyacyl-CoA dehydrogenase / enoyl-CoA hydratase / 3-hydroxybutyryl-CoA epimerase / enoyl-CoA isomerase: fadB.
8. 3-Oxotetradecanoyl-CoA <=> Lauroyl-CoA + Acetyl-CoA. Lauroyl-CoA + Acetyl-CoA <=> CoA + 3-Oxotetradecanoyl-CoA (R03858, EC 2.3.1.16). Catalysed by acetyl-CoA acyltransferase: I7845_19950.
9. Lauroyl-CoA <=> 2-trans-Dodecenoyl-CoA. Lauroyl-CoA + FAD <=> 2-trans-Dodecenoyl-CoA + FADH2 (R03857, EC 1.3.8.7). Catalysed by acyl-CoA dehydrogenase: I7845_18305.
10. 2-trans-Dodecenoyl-CoA <=> (S)-3-Hydroxydodecanoyl-CoA. (S)-3-Hydroxydodecanoyl-CoA <=> 2-trans-Dodecenoyl-CoA + H2O (R04170, EC 4.2.1.17). Catalysed by enoyl-CoA hydratase: I7845_14200; 3-hydroxyacyl-CoA dehydrogenase / enoyl-CoA hydratase / 3-hydroxybutyryl-CoA epimerase: I7845_21720; 3-hydroxyacyl-CoA dehydrogenase / enoyl-CoA hydratase / 3-hydroxybutyryl-CoA epimerase / enoyl-CoA isomerase: fadB.
11. (S)-3-Hydroxydodecanoyl-CoA <=> 3-Oxododecanoyl-CoA. (S)-3-Hydroxydodecanoyl-CoA + NAD+ <=> 3-Oxododecanoyl-CoA + NADH + H+ (R04741, EC 1.1.1.35). Catalysed by 3-hydroxyacyl-CoA dehydrogenase / enoyl-CoA hydratase / 3-hydroxybutyryl-CoA epimerase: I7845_21720; 3-hydroxyacyl-CoA dehydrogenase / enoyl-CoA hydratase / 3-hydroxybutyryl-CoA epimerase / enoyl-CoA isomerase: fadB.
12. 3-Oxododecanoyl-CoA <=> Decanoyl-CoA + Acetyl-CoA. Decanoyl-CoA + Acetyl-CoA <=> CoA + 3-Oxododecanoyl-CoA (R04742, EC 2.3.1.16). Catalysed by acetyl-CoA acyltransferase: I7845_19950.
13. Decanoyl-CoA <=> trans-Dec-2-enoyl-CoA. Decanoyl-CoA + FAD <=> trans-Dec-2-enoyl-CoA + FADH2 (R04754, EC 1.3.8.7). Catalysed by acyl-CoA dehydrogenase: I7845_18305.
14. trans-Dec-2-enoyl-CoA <=> (S)-Hydroxydecanoyl-CoA. (S)-Hydroxydecanoyl-CoA <=> trans-Dec-2-enoyl-CoA + H2O (R04744, EC 4.2.1.17). Catalysed by enoyl-CoA hydratase: I7845_14200; 3-hydroxyacyl-CoA dehydrogenase / enoyl-CoA hydratase / 3-hydroxybutyryl-CoA epimerase: I7845_21720; 3-hydroxyacyl-CoA dehydrogenase / enoyl-CoA hydratase / 3-hydroxybutyryl-CoA epimerase / enoyl-CoA isomerase: fadB.
15. (S)-Hydroxydecanoyl-CoA <=> 3-Oxodecanoyl-CoA. Reaction R04743.
16. 3-Oxodecanoyl-CoA <=> Octanoyl-CoA + Acetyl-CoA. Octanoyl-CoA + Acetyl-CoA <=> CoA + 3-Oxodecanoyl-CoA (R03778, EC 2.3.1.16). Catalysed by acetyl-CoA acyltransferase: I7845_19950.
17. Octanoyl-CoA <=> trans-Oct-2-enoyl-CoA. Octanoyl-CoA + FAD <=> trans-Oct-2-enoyl-CoA + FADH2 (R03777, EC 1.3.8.7). Catalysed by acyl-CoA dehydrogenase: I7845_18305.
18. trans-Oct-2-enoyl-CoA <=> (S)-3-Hydroxyoctanoyl-CoA. (S)-3-Hydroxyoctanoyl-CoA <=> trans-Oct-2-enoyl-CoA + H2O (R04746, EC 4.2.1.17). Catalysed by enoyl-CoA hydratase: I7845_14200; 3-hydroxyacyl-CoA dehydrogenase / enoyl-CoA hydratase / 3-hydroxybutyryl-CoA epimerase: I7845_21720; 3-hydroxyacyl-CoA dehydrogenase / enoyl-CoA hydratase / 3-hydroxybutyryl-CoA epimerase / enoyl-CoA isomerase: fadB.
19. (S)-3-Hydroxyoctanoyl-CoA <=> 3-Oxooctanoyl-CoA. (S)-3-Hydroxyoctanoyl-CoA + NAD+ <=> 3-Oxooctanoyl-CoA + NADH + H+ (R04745, EC 1.1.1.35). Catalysed by 3-hydroxyacyl-CoA dehydrogenase / enoyl-CoA hydratase / 3-hydroxybutyryl-CoA epimerase: I7845_21720; 3-hydroxyacyl-CoA dehydrogenase / enoyl-CoA hydratase / 3-hydroxybutyryl-CoA epimerase / enoyl-CoA isomerase: fadB.
20. 3-Oxooctanoyl-CoA <=> Hexanoyl-CoA + Acetyl-CoA. Hexanoyl-CoA + Acetyl-CoA <=> CoA + 3-Oxooctanoyl-CoA (R04747, EC 2.3.1.16). Catalysed by acetyl-CoA acyltransferase: I7845_19950.
21. Hexanoyl-CoA <=> trans-Hex-2-enoyl-CoA. Hexanoyl-CoA + FAD <=> trans-Hex-2-enoyl-CoA + FADH2 (R04751, EC 1.3.8.1, 1.3.8.7). Catalysed by butyryl-CoA dehydrogenase: I7845_14205; acyl-CoA dehydrogenase: I7845_18305.
22. trans-Hex-2-enoyl-CoA <=> (S)-Hydroxyhexanoyl-CoA. (S)-Hydroxyhexanoyl-CoA <=> trans-Hex-2-enoyl-CoA + H2O (R04749, EC 4.2.1.17). Catalysed by enoyl-CoA hydratase: I7845_14200; 3-hydroxyacyl-CoA dehydrogenase / enoyl-CoA hydratase / 3-hydroxybutyryl-CoA epimerase: I7845_21720; 3-hydroxyacyl-CoA dehydrogenase / enoyl-CoA hydratase / 3-hydroxybutyryl-CoA epimerase / enoyl-CoA isomerase: fadB.
23. (S)-Hydroxyhexanoyl-CoA <=> 3-Oxohexanoyl-CoA. (S)-Hydroxyhexanoyl-CoA + NAD+ <=> 3-Oxohexanoyl-CoA + NADH + H+ (R04748, EC 1.1.1.35). Catalysed by 3-hydroxyacyl-CoA dehydrogenase / enoyl-CoA hydratase / 3-hydroxybutyryl-CoA epimerase: I7845_21720; 3-hydroxyacyl-CoA dehydrogenase / enoyl-CoA hydratase / 3-hydroxybutyryl-CoA epimerase / enoyl-CoA isomerase: fadB.
24. 3-Oxohexanoyl-CoA <=> Butanoyl-CoA + Acetyl-CoA. Acetyl-CoA + Butanoyl-CoA <=> CoA + 3-Oxohexanoyl-CoA (R01177, EC 2.3.1.16, 2.3.1.9). Catalysed by acetyl-CoA C-acetyltransferase: I7845_03360, I7845_10415, I7845_12710, I7845_14210, I7845_16345, I7845_21725; acetyl-CoA acyltransferase: I7845_19950.
25. Butanoyl-CoA <=> Crotonoyl-CoA. Butanoyl-CoA + FAD <=> FADH2 + Crotonoyl-CoA (R01175, EC 1.3.8.1, 1.3.8.7). Catalysed by butyryl-CoA dehydrogenase: I7845_14205; acyl-CoA dehydrogenase: I7845_18305.
26. Crotonoyl-CoA <=> (S)-3-Hydroxybutanoyl-CoA. (S)-3-Hydroxybutanoyl-CoA <=> Crotonoyl-CoA + H2O (R03026, EC 4.2.1.17). Catalysed by enoyl-CoA hydratase: I7845_14200; 3-hydroxyacyl-CoA dehydrogenase / enoyl-CoA hydratase / 3-hydroxybutyryl-CoA epimerase: I7845_21720; 3-hydroxyacyl-CoA dehydrogenase / enoyl-CoA hydratase / 3-hydroxybutyryl-CoA epimerase / enoyl-CoA isomerase: fadB.
27. (S)-3-Hydroxybutanoyl-CoA <=> Acetoacetyl-CoA. (S)-3-Hydroxybutanoyl-CoA + NAD+ <=> Acetoacetyl-CoA + NADH + H+ (R01975, EC 1.1.1.35). Catalysed by 3-hydroxyacyl-CoA dehydrogenase / enoyl-CoA hydratase / 3-hydroxybutyryl-CoA epimerase: I7845_21720; 3-hydroxyacyl-CoA dehydrogenase / enoyl-CoA hydratase / 3-hydroxybutyryl-CoA epimerase / enoyl-CoA isomerase: fadB.
28. Acetoacetyl-CoA <=> Acetyl-CoA. 2 Acetyl-CoA <=> CoA + Acetoacetyl-CoA (R00238, EC 2.3.1.16, 2.3.1.9). Catalysed by acetyl-CoA C-acetyltransferase: I7845_03360, I7845_10415, I7845_12710, I7845_14210, I7845_16345, I7845_21725; acetyl-CoA acyltransferase: I7845_19950.

Reaction sequence 2 (genes listed for only part of it)
1. Acetyl-[acyl-carrier protein] + Malonyl-[acyl-carrier protein] <=> Acetoacetyl-[acp]. Acetyl-[acyl-carrier protein] + Malonyl-[acyl-carrier protein] <=> Acetoacetyl-[acp] + CO2 + Acyl-carrier protein (R04355, EC 2.3.1.41). Catalysed by 3-oxoacyl-[acyl-carrier-protein] synthase I: fabB (I7845_08955).
2. Acetoacetyl-[acp] <=> (3R)-3-Hydroxybutanoyl-[acyl-carrier protein]. Reaction R04533.
3. (3R)-3-Hydroxybutanoyl-[acyl-carrier protein] <=> But-2-enoyl-[acyl-carrier protein]. (3R)-3-Hydroxybutanoyl-[acyl-carrier protein] <=> But-2-enoyl-[acyl-carrier protein] + H2O (R04428, EC 4.2.1.59). Catalysed by 3-hydroxyacyl-[acyl-carrier protein] dehydratase / trans-2-decenoyl-[acyl-carrier protein] isomerase: fabA (I7845_08960); 3-hydroxyacyl-[acyl-carrier-protein] dehydratase: fabZ (I7845_06370).
4. But-2-enoyl-[acyl-carrier protein] <=> Butyryl-[acp]. Butyryl-[acp] + NAD+ <=> But-2-enoyl-[acyl-carrier protein] + NADH + H+ (R04429, EC 1.3.1.9). Catalysed by enoyl-[acyl-carrier protein] reductase / trans-2-enoyl-CoA reductase (NAD+): I7845_07950.
5. Butyryl-[acp] + Malonyl-[acyl-carrier protein] <=> 3-Oxohexanoyl-[acp]. Butyryl-[acp] + Malonyl-[acyl-carrier protein] <=> 3-Oxohexanoyl-[acp] + CO2 + Acyl-carrier protein (R04952, EC 2.3.1.41). Catalysed by 3-oxoacyl-[acyl-carrier-protein] synthase I: fabB.
6. 3-Oxohexanoyl-[acp] <=> (3R)-3-Hydroxyhexanoyl-[acyl-carrier protein]. Reaction R04953.
7. (3R)-3-Hydroxyhexanoyl-[acyl-carrier protein] <=> trans-Hex-2-enoyl-[acp]. (3R)-3-Hydroxyhexanoyl-[acyl-carrier protein] <=> trans-Hex-2-enoyl-[acp] + H2O (R04954, EC 4.2.1.59). Catalysed by 3-hydroxyacyl-[acyl-carrier protein] dehydratase / trans-2-decenoyl-[acyl-carrier protein] isomerase: fabA; 3-hydroxyacyl-[acyl-carrier-protein] dehydratase: fabZ.
8. trans-Hex-2-enoyl-[acp] <=> Hexanoyl-[acp]. Hexanoyl-[acp] + NAD+ <=> trans-Hex-2-enoyl-[acp] + NADH + H+ (R04955, EC 1.3.1.9). Catalysed by enoyl-[acyl-carrier protein] reductase / trans-2-enoyl-CoA reductase (NAD+): I7845_07950.
9. Hexanoyl-[acp] + Malonyl-[acyl-carrier protein] <=> 3-Oxooctanoyl-[acp]. Hexanoyl-[acp] + Malonyl-[acyl-carrier protein] <=> 3-Oxooctanoyl-[acp] + CO2 + Acyl-carrier protein (R04957, EC 2.3.1.41). Catalysed by 3-oxoacyl-[acyl-carrier-protein] synthase I: fabB.
10. 3-Oxooctanoyl-[acp] <=> (3R)-3-Hydroxyoctanoyl-[acyl-carrier protein]. Reaction R04536.
11. (3R)-3-Hydroxyoctanoyl-[acyl-carrier protein] <=> trans-Oct-2-enoyl-[acp]. (3R)-3-Hydroxyoctanoyl-[acyl-carrier protein] <=> trans-Oct-2-enoyl-[acp] + H2O (R04537, EC 4.2.1.59). Catalysed by 3-hydroxyacyl-[acyl-carrier protein] dehydratase / trans-2-decenoyl-[acyl-carrier protein] isomerase: fabA; 3-hydroxyacyl-[acyl-carrier-protein] dehydratase: fabZ.
12. trans-Oct-2-enoyl-[acp] <=> Octanoyl-[acp]. Octanoyl-[acp] + NAD+ <=> trans-Oct-2-enoyl-[acp] + NADH + H+ (R04958, EC 1.3.1.9). Catalysed by enoyl-[acyl-carrier protein] reductase / trans-2-enoyl-CoA reductase (NAD+): I7845_07950.
13. Octanoyl-[acp] + Malonyl-[acyl-carrier protein] <=> 3-Oxodecanoyl-[acp]. Octanoyl-[acp] + Malonyl-[acyl-carrier protein] <=> 3-Oxodecanoyl-[acp] + CO2 + Acyl-carrier protein (R04960, EC 2.3.1.41). Catalysed by 3-oxoacyl-[acyl-carrier-protein] synthase I: fabB.
14. 3-Oxodecanoyl-[acp] <=> (3R)-3-Hydroxydecanoyl-[acyl-carrier protein]. Reaction R04534.
15. (3R)-3-Hydroxydecanoyl-[acyl-carrier protein] <=> trans-Dec-2-enoyl-[acp]. (3R)-3-Hydroxydecanoyl-[acyl-carrier protein] <=> trans-Dec-2-enoyl-[acp] + H2O (R04535, EC 4.2.1.59). Catalysed by 3-hydroxyacyl-[acyl-carrier protein] dehydratase / trans-2-decenoyl-[acyl-carrier protein] isomerase: fabA; 3-hydroxyacyl-[acyl-carrier-protein] dehydratase: fabZ.
16. trans-Dec-2-enoyl-[acp] <=> Decanoyl-[acp]. Decanoyl-[acp] + NAD+ <=> trans-Dec-2-enoyl-[acp] + NADH + H+ (R04961, EC 1.3.1.9). Catalysed by enoyl-[acyl-carrier protein] reductase / trans-2-enoyl-CoA reductase (NAD+): I7845_07950.
17. Decanoyl-[acp] + Malonyl-[acyl-carrier protein] <=> 3-Oxododecanoyl-[acp]. Decanoyl-[acp] + Malonyl-[acyl-carrier protein] <=> 3-Oxododecanoyl-[acp] + CO2 + Acyl-carrier protein (R04963, EC 2.3.1.41). Catalysed by 3-oxoacyl-[acyl-carrier-protein] synthase I: fabB.
18. 3-Oxododecanoyl-[acp] <=> (3R)-3-Hydroxydodecanoyl-[acyl-carrier protein]. Reaction R04964.
19. (3R)-3-Hydroxydodecanoyl-[acyl-carrier protein] <=> trans-Dodec-2-enoyl-[acp]. (3R)-3-Hydroxydodecanoyl-[acyl-carrier protein] <=> trans-Dodec-2-enoyl-[acp] + H2O (R04965, EC 4.2.1.59). Catalysed by 3-hydroxyacyl-[acyl-carrier protein] dehydratase / trans-2-decenoyl-[acyl-carrier protein] isomerase: fabA; 3-hydroxyacyl-[acyl-carrier-protein] dehydratase: fabZ.
20. trans-Dodec-2-enoyl-[acp] <=> Dodecanoyl-[acyl-carrier protein]. Dodecanoyl-[acyl-carrier protein] + NAD+ <=> trans-Dodec-2-enoyl-[acp] + NADH + H+ (R04724, EC 1.3.1.9). Catalysed by enoyl-[acyl-carrier protein] reductase / trans-2-enoyl-CoA reductase (NAD+): I7845_07950.
21. Dodecanoyl-[acyl-carrier protein] + Malonyl-[acyl-carrier protein] <=> 3-Oxotetradecanoyl-[acp]. Dodecanoyl-[acyl-carrier protein] + Malonyl-[acyl-carrier protein] <=> 3-Oxotetradecanoyl-[acp] + CO2 + Acyl-carrier protein (R04726, EC 2.3.1.41). Catalysed by 3-oxoacyl-[acyl-carrier-protein] synthase I: fabB.
22. 3-Oxotetradecanoyl-[acp] <=> (3R)-3-Hydroxytetradecanoyl-[acyl-carrier protein]. Reaction R04566.
23. (3R)-3-Hydroxytetradecanoyl-[acyl-carrier protein] <=> trans-Tetradec-2-enoyl-[acp]. (3R)-3-Hydroxytetradecanoyl-[acyl-carrier protein] <=> trans-Tetradec-2-enoyl-[acp] + H2O (R04568, EC 4.2.1.59). Catalysed by 3-hydroxyacyl-[acyl-carrier protein] dehydratase / trans-2-decenoyl-[acyl-carrier protein] isomerase: fabA; 3-hydroxyacyl-[acyl-carrier-protein] dehydratase: fabZ.
24. trans-Tetradec-2-enoyl-[acp] <=> Tetradecanoyl-[acp]. Tetradecanoyl-[acp] + NAD+ <=> trans-Tetradec-2-enoyl-[acp] + NADH + H+ (R04966, EC 1.3.1.9). Catalysed by enoyl-[acyl-carrier protein] reductase / trans-2-enoyl-CoA reductase (NAD+): I7845_07950.
25. Tetradecanoyl-[acp] + Malonyl-[acyl-carrier protein] <=> 3-Oxohexadecanoyl-[acp]. Tetradecanoyl-[acp] + Malonyl-[acyl-carrier protein] <=> 3-Oxohexadecanoyl-[acp] + CO2 + Acyl-carrier protein (R04968, EC 2.3.1.41). Catalysed by 3-oxoacyl-[acyl-carrier-protein] synthase I: fabB.
26. 3-Oxohexadecanoyl-[acp] <=> (3R)-3-Hydroxypalmitoyl-[acyl-carrier protein]. Reaction R04543.
27. (3R)-3-Hydroxypalmitoyl-[acyl-carrier protein] <=> trans-Hexadec-2-enoyl-[acp]. (3R)-3-Hydroxypalmitoyl-[acyl-carrier protein] <=> trans-Hexadec-2-enoyl-[acp] + H2O (R04544, EC 4.2.1.59). Catalysed by 3-hydroxyacyl-[acyl-carrier protein] dehydratase / trans-2-decenoyl-[acyl-carrier protein] isomerase: fabA; 3-hydroxyacyl-[acyl-carrier-protein] dehydratase: fabZ.
28. trans-Hexadec-2-enoyl-[acp] <=> Hexadecanoyl-[acp]. Hexadecanoyl-[acp] + NAD+ <=> trans-Hexadec-2-enoyl-[acp] + NADH + H+ (R04969, EC 1.3.1.9). Catalysed by enoyl-[acyl-carrier protein] reductase / trans-2-enoyl-CoA reductase (NAD+): I7845_07950.

Reaction sequence 3
1. Acetyl-CoA + Oxaloacetate <=> Citrate. Citrate + CoA <=> Acetyl-CoA + H2O + Oxaloacetate (R00351, EC 2.3.3.1, 2.3.3.5). Catalysed by citrate synthase: gltA (I7845_08850); 2-methylcitrate synthase: prpC (I7845_21580).
2. Citrate <=> Isocitrate. Citrate <=> cis-Aconitate + H2O (R01325, EC 4.2.1.3). Catalysed by aconitate hydratase 2 / 2-methylisocitrate dehydratase: acnB (I7845_12885); aconitate hydratase A / 2-methylisocitrate dehydratase: acnA (I7845_07615), acnA (I7845_11655). Then: Isocitrate <=> cis-Aconitate + H2O (R01900, EC 4.2.1.3). Catalysed by aconitate hydratase 2 / 2-methylisocitrate dehydratase: acnB; aconitate hydratase A / 2-methylisocitrate dehydratase: acnA. Alternatively: Citrate <=> Isocitrate (R01324, EC 4.2.1.3). Catalysed by aconitate hydratase 2 / 2-methylisocitrate dehydratase: acnB; aconitate hydratase A / 2-methylisocitrate dehydratase: acnA.
3. Isocitrate <=> 2-Oxoglutarate. Isocitrate + NADP+ <=> Oxalosuccinate + NADPH + H+ (R01899, EC 1.1.1.42). Catalysed by isocitrate dehydrogenase: icd (I7845_17605), I7845_17610. Then: Oxalosuccinate <=> 2-Oxoglutarate + CO2 (R00268, EC 1.1.1.42). Catalysed by isocitrate dehydrogenase: icd, I7845_17610. Alternatively: Isocitrate + NADP+ <=> 2-Oxoglutarate + CO2 + NADPH + H+ (R00267, EC 1.1.1.42). Catalysed by isocitrate dehydrogenase: icd, I7845_17610.
4. 2-Oxoglutarate + Enzyme N6-(lipoyl)lysine => [Dihydrolipoyllysine-residue succinyltransferase] S-succinyldihydrolipoyllysine. 2-Oxoglutarate + Thiamin diphosphate <=> 3-Carboxy-1-hydroxypropyl-ThPP + CO2 (R00621, EC 1.2.4.2). Catalysed by 2-oxoglutarate dehydrogenase E1 component: I7845_08875. Then: 3-Carboxy-1-hydroxypropyl-ThPP + Enzyme N6-(lipoyl)lysine <=> [Dihydrolipoyllysine-residue succinyltransferase] S-succinyldihydrolipoyllysine + Thiamin diphosphate (R03316, EC 1.2.4.2). Catalysed by 2-oxoglutarate dehydrogenase E1 component: I7845_08875. Alternatively: 2-Oxoglutarate + Enzyme N6-(lipoyl)lysine <=> [Dihydrolipoyllysine-residue succinyltransferase] S-succinyldihydrolipoyllysine + CO2 (R01700, EC 1.2.4.2). Catalysed by 2-oxoglutarate dehydrogenase E1 component: I7845_08875.
5. [Dihydrolipoyllysine-residue succinyltransferase] S-succinyldihydrolipoyllysine => Succinyl-CoA + Enzyme N6-(dihydrolipoyl)lysine. Succinyl-CoA + Enzyme N6-(dihydrolipoyl)lysine <=> CoA + [Dihydrolipoyllysine-residue succinyltransferase] S-succinyldihydrolipoyllysine (R02570, EC 2.3.1.61). Catalysed by 2-oxoglutarate dehydrogenase E2 component (dihydrolipoamide succinyltransferase): odhB (I7845_08880).
6. Enzyme N6-(dihydrolipoyl)lysine <=> Enzyme N6-(lipoyl)lysine. Enzyme N6-(dihydrolipoyl)lysine + NAD+ <=> Enzyme N6-(lipoyl)lysine + NADH + H+ (R07618, EC 1.8.1.4). Catalysed by dihydrolipoyl dehydrogenase: lpdA (I7845_08885), lpdA (I7845_18705).
7. Succinyl-CoA <=> Succinate. ATP + Succinate + CoA <=> ADP + Orthophosphate + Succinyl-CoA (R00405, EC 6.2.1.5). Catalysed by succinyl-CoA synthetase alpha subunit: sucD (I7845_08895); succinyl-CoA synthetase beta subunit: sucC (I7845_08890). Alternatively: Succinyl-CoA + Acetate <=> Acetyl-CoA + Succinate (R10343, EC 2.8.3.18). Catalysed by succinyl-CoA:acetate CoA-transferase: I7845_00555.
8. Succinate <=> Fumarate. Quinone + Succinate <=> Hydroquinone + Fumarate (R02164, EC 1.3.5.1). Catalysed by succinate dehydrogenase flavoprotein subunit: I7845_08865; succinate dehydrogenase iron-sulfur subunit: I7845_08870; succinate dehydrogenase cytochrome b subunit: sdhC (I7845_08855); succinate dehydrogenase membrane anchor subunit: sdhD (I7845_08860).
9. Fumarate <=> (S)-Malate. (S)-Malate <=> Fumarate + H2O (R01082, EC 4.2.1.2). Catalysed by fumarate hydratase, class I: I7845_23280; fumarate hydratase, class II: I7845_04510, I7845_16585, I7845_19940.
10. (S)-Malate <=> Oxaloacetate. (S)-Malate + Quinone <=> Oxaloacetate + Hydroquinone (R00361, EC 1.1.5.4). Catalysed by malate dehydrogenase (quinone): mqo (I7845_04660), mqo (I7845_07900).

Reaction sequence 4
1. 5-Phospho-alpha-D-ribose 1-diphosphate + L-Glutamine <=> 5-Phosphoribosylamine. 5-Phosphoribosylamine + Diphosphate + L-Glutamate <=> L-Glutamine + 5-Phospho-alpha-D-ribose 1-diphosphate + H2O (R01072, EC 2.4.2.14). Catalysed by amidophosphoribosyltransferase: purF (I7845_19185).
2. 5-Phosphoribosylamine <=> 5'-Phosphoribosylglycinamide. ATP + 5-Phosphoribosylamine + Glycine <=> ADP + Orthophosphate + 5'-Phosphoribosylglycinamide (R04144, EC 6.3.4.13). Catalysed by phosphoribosylamine---glycine ligase: purD (I7845_03130).
3. 5'-Phosphoribosylglycinamide <=> 5'-Phosphoribosyl-N-formylglycinamide. 10-Formyltetrahydrofolate + 5'-Phosphoribosylglycinamide <=> Tetrahydrofolate + 5'-Phosphoribosyl-N-formylglycinamide (R04325, EC 2.1.2.2). Catalysed by phosphoribosylglycinamide formyltransferase 1: purN (I7845_20825). Alternatively: Formate + ATP + 5'-Phosphoribosylglycinamide <=> ADP + Orthophosphate + 5'-Phosphoribosyl-N-formylglycinamide (R06974, EC 6.3.1.21). Catalysed by phosphoribosylglycinamide formyltransferase 2: purT (I7845_23600).
4. 5'-Phosphoribosyl-N-formylglycinamide <=> 2-(Formamido)-N1-(5'-phosphoribosyl)acetamidine. ATP + 5'-Phosphoribosyl-N-formylglycinamide + L-Glutamine + H2O <=> ADP + Orthophosphate + 2-(Formamido)-N1-(5'-phosphoribosyl)acetamidine + L-Glutamate (R04463, EC 6.3.5.3). Catalysed by phosphoribosylformylglycinamidine synthase: purL (I7845_23675).
5. 2-(Formamido)-N1-(5'-phosphoribosyl)acetamidine <=> Aminoimidazole ribotide. ATP + 2-(Formamido)-N1-(5'-phosphoribosyl)acetamidine <=> ADP + Orthophosphate + Aminoimidazole ribotide (R04208, EC 6.3.3.1). Catalysed by phosphoribosylformylglycinamidine cyclo-ligase: purM (I7845_20820).
6. Aminoimidazole ribotide <=> 5-Carboxyamino-1-(5-phospho-D-ribosyl)imidazole. ATP + Aminoimidazole ribotide + HCO3- <=> ADP + Orthophosphate + 5-Carboxyamino-1-(5-phospho-D-ribosyl)imidazole (R07404, EC 6.3.4.18). Catalysed by 5-(carboxyamino)imidazole ribonucleotide synthase: I7845_28550.
7. 5-Carboxyamino-1-(5-phospho-D-ribosyl)imidazole <=> 1-(5-Phospho-D-ribosyl)-5-amino-4-imidazolecarboxylate (R07405, EC 5.4.99.18). Catalysed by 5-(carboxyamino)imidazole ribonucleotide mutase: purE (I7845_28555).
8. 1-(5-Phospho-D-ribosyl)-5-amino-4-imidazolecarboxylate <=> 1-(5'-Phosphoribosyl)-5-amino-4-(N-succinocarboxamide)-imidazole. ATP + 1-(5-Phospho-D-ribosyl)-5-amino-4-imidazolecarboxylate + L-Aspartate <=> ADP + Orthophosphate + 1-(5'-Phosphoribosyl)-5-amino-4-(N-succinocarboxamide)-imidazole (R04591, EC 6.3.2.6). Catalysed by phosphoribosylaminoimidazole-succinocarboxamide synthase: purC (I7845_07295).
9. 1-(5'-Phosphoribosyl)-5-amino-4-(N-succinocarboxamide)-imidazole <=> 1-(5'-Phosphoribosyl)-5-amino-4-imidazolecarboxamide. 1-(5'-Phosphoribosyl)-5-amino-4-(N-succinocarboxamide)-imidazole <=> Fumarate + 1-(5'-Phosphoribosyl)-5-amino-4-imidazolecarboxamide (R04559, EC 4.3.2.2). Catalysed by adenylosuccinate lyase: purB (I7845_17630).
10. 1-(5'-Phosphoribosyl)-5-amino-4-imidazolecarboxamide <=> 1-(5'-Phosphoribosyl)-5-formamido-4-imidazolecarboxamide. 10-Formyltetrahydrofolate + 1-(5'-Phosphoribosyl)-5-amino-4-imidazolecarboxamide <=> Tetrahydrofolate + 1-(5'-Phosphoribosyl)-5-formamido-4-imidazolecarboxamide (R04560, EC 2.1.2.3). Catalysed by phosphoribosylaminoimidazolecarboxamide formyltransferase / IMP cyclohydrolase: purH (I7845_03135).
11. 1-(5'-Phosphoribosyl)-5-formamido-4-imidazolecarboxamide <=> IMP. IMP + H2O <=> 1-(5'-Phosphoribosyl)-5-formamido-4-imidazolecarboxamide (R01127, EC 3.5.4.10). Catalysed by phosphoribosylaminoimidazolecarboxamide formyltransferase / IMP cyclohydrolase: purH.

Reaction sequence 5 (genes listed for only part of it)
1. Pyruvate <=> (S)-2-Acetolactate. (S)-2-Acetolactate + CO2 <=> 2 Pyruvate (R00226, EC 2.2.1.6). Catalysed by acetolactate synthase I/II/III large subunit: I7845_07415, I7845_24615; acetolactate synthase I/III small subunit: ilvN (I7845_24610).
2. (S)-2-Acetolactate <=> 3-Hydroxy-3-methyl-2-oxobutanoic acid (R05071, EC 1.1.1.86). Catalysed by ketol-acid reductoisomerase: ilvC (I7845_24605).
3. 3-Hydroxy-3-methyl-2-oxobutanoic acid => (R)-2,3-Dihydroxy-3-methylbutanoate. (R)-2,3-Dihydroxy-3-methylbutanoate + NADP+ <=> 3-Hydroxy-3-methyl-2-oxobutanoic acid + NADPH + H+ (R04440, EC 1.1.1.86). Catalysed by ketol-acid reductoisomerase: ilvC.
- Alternative to steps 2-3: (S)-2-Acetolactate => (R)-2,3-Dihydroxy-3-methylbutanoate. (R)-2,3-Dihydroxy-3-methylbutanoate + NADP+ <=> (S)-2-Acetolactate + NADPH + H+ (R04439, EC 1.1.1.86). Catalysed by ketol-acid reductoisomerase: ilvC.
4. (R)-2,3-Dihydroxy-3-methylbutanoate <=> 3-Methyl-2-oxobutanoic acid. (R)-2,3-Dihydroxy-3-methylbutanoate <=> 3-Methyl-2-oxobutanoic acid + H2O (R04441, EC 4.2.1.9). Catalysed by dihydroxy-acid dehydratase: ilvD (I7845_27280).
5. 3-Methyl-2-oxobutanoic acid <=> L-Valine. Reaction R01214.
6. New starting compound: 2-Oxobutanoate <=> (S)-2-Aceto-2-hydroxybutanoate. Pyruvate + 2-Oxobutanoate <=> (S)-2-Aceto-2-hydroxybutanoate + CO2 (R08648, EC 2.2.1.6). Catalysed by acetolactate synthase I/II/III large subunit: I7845_07415, I7845_24615; acetolactate synthase I/III small subunit: ilvN.
7. (S)-2-Aceto-2-hydroxybutanoate <=> (R)-3-Hydroxy-3-methyl-2-oxopentanoate (R05069, EC 1.1.1.86). Catalysed by ketol-acid reductoisomerase: ilvC.
8. (R)-3-Hydroxy-3-methyl-2-oxopentanoate => (R)-2,3-Dihydroxy-3-methylpentanoate. (R)-2,3-Dihydroxy-3-methylpentanoate + NADP+ <=> (R)-3-Hydroxy-3-methyl-2-oxopentanoate + NADPH + H+ (R05068, EC 1.1.1.86). Catalysed by ketol-acid reductoisomerase: ilvC.
9. (R)-2,3-Dihydroxy-3-methylpentanoate <=> (S)-3-Methyl-2-oxopentanoic acid. (R)-2,3-Dihydroxy-3-methylpentanoate <=> (S)-3-Methyl-2-oxopentanoic acid + H2O (R05070, EC 4.2.1.9). Catalysed by dihydroxy-acid dehydratase: ilvD.
10. (S)-3-Methyl-2-oxopentanoic acid <=> L-Isoleucine. Reaction R02199.

Reaction sequence 6
1. Oxaloacetate + Propanoyl-CoA <=> 2-Methylcitrate. 2-Methylcitrate + CoA <=> Propanoyl-CoA + Oxaloacetate + H2O (R00931, EC 2.3.3.5). Catalysed by 2-methylcitrate synthase: prpC.
2. 2-Methylcitrate <=> 2-Methyl-trans-aconitate. 2-Methylcitrate <=> 2-Methyl-trans-aconitate + H2O (R11263, EC 4.2.1.117). Catalysed by 2-methylcitrate dehydratase (2-methyl-trans-aconitate forming): acnD (I7845_21575).
3. 2-Methyl-trans-aconitate <=> (Z)-But-2-ene-1,2,3-tricarboxylate (R11264, EC 5.3.3.-). Catalysed by 2-methylaconitate isomerase: prpF (I7845_21570).
- Alternative to steps 2-3: 2-Methylcitrate <=> (Z)-But-2-ene-1,2,3-tricarboxylate. 2-Methylcitrate <=> (Z)-But-2-ene-1,2,3-tricarboxylate + H2O (R04424, EC 4.2.1.79). Catalysed by 2-methylcitrate dehydratase: prpD (I7845_21565).
4. (Z)-But-2-ene-1,2,3-tricarboxylate <=> (2S,3R)-3-Hydroxybutane-1,2,3-tricarboxylate. (2S,3R)-3-Hydroxybutane-1,2,3-tricarboxylate <=> (Z)-But-2-ene-1,2,3-tricarboxylate + H2O (R04425, EC 4.2.1.99). Catalysed by aconitate hydratase 2 / 2-methylisocitrate dehydratase: acnB; aconitate hydratase A / 2-methylisocitrate dehydratase: acnA.
5. (2S,3R)-3-Hydroxybutane-1,2,3-tricarboxylate <=> Succinate. (2S,3R)-3-Hydroxybutane-1,2,3-tricarboxylate <=> Pyruvate + Succinate (R00409, EC 4.1.3.30). Catalysed by isocitrate/methylisocitrate lyase: aceA (I7845_17650); methylisocitrate lyase: prpB (I7845_21585).
6. Succinate <=> Fumarate. Reaction R02164 (I7845_08865, I7845_08870, sdhC, sdhD), as in step 8 of reaction sequence 3.
7. Fumarate <=> (S)-Malate. Reaction R01082 (I7845_23280, I7845_04510, I7845_16585, I7845_19940), as in step 9 of reaction sequence 3.
8. (S)-Malate <=> Oxaloacetate. Reaction R00361 (mqo), as in step 10 of reaction sequence 3.

Reaction sequence 7
1. ADP <=> dADP. dADP + Thioredoxin disulfide + H2O <=> Thioredoxin + ADP (R02017, EC 1.17.4.1). Catalysed by ribonucleoside-diphosphate reductase alpha chain: I7845_22045; ribonucleoside-diphosphate reductase beta chain: I7845_15660, I7845_22265.
2. dADP <=> dATP. ATP + dADP <=> ADP + dATP (R01137, EC 2.7.4.6). Catalysed by nucleoside-diphosphate kinase: ndk (I7845_23855).
3. New starting compound: GDP <=> dGDP. dGDP + Thioredoxin disulfide + H2O <=> GDP + Thioredoxin (R02019, EC 1.17.4.1). Catalysed by ribonucleoside-diphosphate reductase alpha chain: I7845_22045; ribonucleoside-diphosphate reductase beta chain: I7845_15660, I7845_22265.
4. dGDP <=> dGTP. ATP + dGDP <=> ADP + dGTP (R01857, EC 2.7.4.6). Catalysed by nucleoside-diphosphate kinase: ndk.
5. New starting compound: CDP <=> dCDP. dCDP + Thioredoxin disulfide + H2O <=> Thioredoxin + CDP (R02024, EC 1.17.4.1). Catalysed by ribonucleoside-diphosphate reductase alpha chain: I7845_22045; ribonucleoside-diphosphate reductase beta chain: I7845_15660, I7845_22265.
6. dCDP <=> dCTP. ATP + dCDP <=> ADP + dCTP (R02326, EC 2.7.4.6). Catalysed by nucleoside-diphosphate kinase: ndk.
7. New starting compound: UDP <=> dUDP. dUDP + Thioredoxin disulfide + H2O <=> Thioredoxin + UDP (R02018, EC 1.17.4.1). Catalysed by ribonucleoside-diphosphate reductase alpha chain: I7845_22045; ribonucleoside-diphosphate reductase beta chain: I7845_15660, I7845_22265.
8. dUDP <=> dUTP. ATP + dUDP <=> ADP + dUTP (R02331, EC 2.7.4.6). Catalysed by nucleoside-diphosphate kinase: ndk.

Reaction sequence 8
1. Oxaloacetate <=> Phosphoenolpyruvate. ATP + Oxaloacetate <=> ADP + Phosphoenolpyruvate + CO2 (R00341, EC 4.1.1.49). Catalysed by phosphoenolpyruvate carboxykinase (ATP): I7845_01315.
2. Phosphoenolpyruvate <=> 2-Phospho-D-glycerate. 2-Phospho-D-glycerate <=> Phosphoenolpyruvate + H2O (R00658, EC 4.2.1.11). Catalysed by enolase 1/2/3: eno (I7845_06415).
3. 2-Phospho-D-glycerate <=> 3-Phospho-D-glycerate (R01518, EC 5.4.2.12). Catalysed by 2,3-bisphosphoglycerate-independent phosphoglycerate mutase: I7845_01745.
4. 3-Phospho-D-glycerate <=> 3-Phospho-D-glyceroyl phosphate. ATP + 3-Phospho-D-glycerate <=> ADP + 3-Phospho-D-glyceroyl phosphate (R01512, EC 2.7.2.3). Catalysed by phosphoglycerate kinase: I7845_26850.
5. 3-Phospho-D-glyceroyl phosphate <=> D-Glyceraldehyde 3-phosphate. D-Glyceraldehyde 3-phosphate + Orthophosphate + NAD+ <=> 3-Phospho-D-glyceroyl phosphate + NADH + H+ (R01061, EC 1.2.1.12). Catalysed by glyceraldehyde 3-phosphate dehydrogenase (phosphorylating): I7845_07735, gap (I7845_23340).
6. D-Glyceraldehyde 3-phosphate <=> Glycerone phosphate (R01015, EC 5.3.1.1). Catalysed by triosephosphate isomerase (TIM): I7845_24800.
7. Glycerone phosphate + D-Glyceraldehyde 3-phosphate <=> D-Fructose 1,6-bisphosphate. D-Fructose 1,6-bisphosphate <=> Glycerone phosphate + D-Glyceraldehyde 3-phosphate (R01068, EC 4.1.2.13). Catalysed by fructose-bisphosphate aldolase, class II: fba (I7845_26835).

This pathway is Metabolic pathways - Pseudomonas tolaasii.
KEGG pathway ptol01100
Class: Pathway map
